One subsystem of 168.12 (emmamglass/PATHGENN), a genome-scale metabolic model of Treponema pallidum subsp. pertenue: 36 reactions.
The model file names no subsystems; reactions are grouped by the subsystem or pathway that their identifiers have in BiGG, VMH, KEGG or MetaCyc, so a group may be only a fragment of its pathway.

1. manganese transport in via permease (no H+)
   Mn2+ [extracellular] → Mn2+ [cytosol]

2. magnesium transport in/out via permease (no H+), EC 1.A.35.-.-
   Mg [extracellular] → Mg [cytosol]

3. L-methionine transport via diffusion (extracellular to periplasm)
   L-Methionine [extracellular] → L-Methionine [cytosol]

4. L-histidine transport via diffusion (extracellular to periplasm)
   L-Histidine [extracellular] → L-Histidine [cytosol]

5. TRANS-RXN0-240.cp
   BIOT [extracellular] → BIOT [cytosol]

6. Heterodisulphide reductase
   methanophenazine (reduced) [extracellular] + heterodisulfide [extracellular] → methanophenazine (oxidized) [cytosol] + CoM [cytosol] + HTP [cytosol] + 2.22045e-16 H+ [cytosol]

7. L-isoleucine transport via diffusion (extracellular to periplasm)
   L-Isoleucine [extracellular] → L-Isoleucine [cytosol]

8. L-cysteine transport via diffusion (extracellular to periplasm)
   L-Cysteine [extracellular] → L-Cysteine [cytosol]

9. cobalt (Co+2) transport via diffusion (extracellular to periplasm)
   Co2+ [extracellular] → Co2+ [cytosol]

10. chloride (Cl-1) transport via diffusion (extracellular to periplasm)
   Cl- [extracellular] → Cl- [cytosol]

11. Folate Transport (Plasma Membrane)
   Folate [extracellular] → Folate [cytosol]

12. L-tyrosine transport via diffusion (extracellular to periplasm)
   L-Tyrosine [extracellular] → L-Tyrosine [cytosol]

13. L-lysine transport via diffusion (extracellular to periplasm)
   L-Lysine [extracellular] → L-Lysine [cytosol]

14. Pantothenate sodium symporter (periplasm)
   PAN [extracellular] + Na+ [extracellular] → PAN [cytosol] + Na+ [cytosol]

15. L-threonine transport via diffusion (extracellular to periplasm)
   L-Threonine [extracellular] → L-Threonine [cytosol]

16. Riboflavin permease
   Riboflavin [extracellular] → Riboflavin [cytosol]

17. Potassium uptake, EC 1.A.1.-.-
   K+ [extracellular] → K+ [cytosol]

18. tryptophan uptake
   L-Tryptophan [extracellular] → L-Tryptophan [cytosol]

19. phosphate transport via diffusion (extracellular to periplasm)
   Phosphate [extracellular] → Phosphate [cytosol]

20. Nicotinamide Transport
   Nicotinamide [extracellular] → Nicotinamide [cytosol]

21. Pantothenate transport via diffusion (extracellular to periplasm)
   PAN [extracellular] → PAN [cytosol]

22. L-arginine transport via diffusion (extracellular to periplasm)
   L-Arginine [extracellular] → L-Arginine [cytosol]

23. Hypoxanthine transport via diffusion (extracellular to periplasm)
   HYXN [extracellular] → HYXN [cytosol]

24. Vitamin B6 Transport (Plasma Membrane)
   Pyridoxol [extracellular] → Pyridoxol [cytosol]

25. cytosine transport via diffusion (extracellular to periplasm)
   Cytosine [extracellular] → Cytosine [cytosol]

26. calcium (Ca+2) transport via diffusion (extracellular to periplasm)
   Ca2+ [extracellular] → Ca2+ [cytosol]

27. L-leucine transport via diffusion (extracellular to periplasm)
   L-Leucine [extracellular] → L-Leucine [cytosol]

28. Trans-Rxnbwi-115362.Ce.Maizeexp.Val_Val
   L-Valine [extracellular] → L-Valine [cytosol]

29. glucose transport via diffusion (extracellular to periplasm)
   D-Glucose [extracellular] → D-Glucose [cytosol]

30. L-phenylalanine transport via diffusion (extracellular to periplasm)
   L-Phenylalanine [extracellular] → L-Phenylalanine [cytosol]

31. L-serine transport via diffusion (extracellular to periplasm)
   L-Serine [extracellular] → L-Serine [cytosol]

32. Trans-Rxnbwi-115362.Ce.Maizeexp.Asn_Asn
   L-Asparagine [extracellular] → L-Asparagine [cytosol]

33. Trans-Rxnbwi-115362.Ce.Maizeexp.Gly_Gly
   Glycine [extracellular] → Glycine [cytosol]

34. aspartate-glutamate peroxisomal shuttle
   L-Glutamate [extracellular] + L-Aspartate [extracellular] → L-Glutamate [cytosol] + L-Aspartate [cytosol]

35. L-proline transport via diffusion (extracellular to periplasm)
   L-Proline [extracellular] → L-Proline [cytosol]

36. L-glutamine transport via diffusion (extracellular to periplasm)
   L-Glutamine [extracellular] → L-Glutamine [cytosol]

Subsystem: Transport